AGORA2 Salmonella enterica subsp enterica serovar Enteritidis str CDC 2010K 1558: Galactose metabolism
Organism: Salmonella enterica subsp enterica serovar Enteritidis str CDC 2010K 1558
9 reactions and 10 genes.

reaction | equation | compartment | EC | gene rule | PMID
GALCTND: galactonate dehydratase | D-Galactonate → 2-Dehydro-3-deoxy-D-galactonate + H2O | cytosol | 4.2.1.6 | SEEE1558_RS26865 | -
DDGALK: 2-dehydro-3-deoxygalactonokinase | 2-Dehydro-3-deoxy-D-galactonate + ATP → 2-Dehydro-3-deoxy-D-galactonate 6-phosphate + ADP + H+ | cytosol | 2.7.1.58 | SEEE1558_RS26855 | -
DDPGALA: 2-dehydro-3-deoxy-6-phosphogalactonate aldolase | 2-Dehydro-3-deoxy-D-galactonate 6-phosphate ⇌ Glyceraldehyde 3-phosphate + Pyruvate | cytosol | 4.1.2.21 | SEEE1558_RS26860 | -
GALK: Galactokinase | ATP + D-Galactose → ADP + D-galactopyranose 1-phosphate + H+ | cytosol | 2.7.1.6 | SEEE1558_RS25680 | -
GALT: Galactose-1-Phosphate Uridylyltransferase | D-galactopyranose 1-phosphate + H+ + UTP ⇌ Diphosphate + UDP-D-galactose(2-) | cytosol | 2.7.7.10, 2.7.7.64 | SEEE1558_RS25675 | -
UDPG4E: UDPglucose 4-Epimerase | UDPglucose ⇌ UDP-D-galactose(2-) | cytosol | 5.1.3.2 | SEEE1558_RS25670 or SEEE1558_RS28590 | -
UGLT: UDPglucose-Hexose-1-Phosphate Uridylyltransferase | D-galactopyranose 1-phosphate + UDPglucose ⇌ D-Glucose 1-phosphate + UDP-D-galactose(2-) | cytosol | 2.7.7.12 | - | -
GALU: UTP-Glucose-1-Phosphate Uridylyltransferase | D-Glucose 1-phosphate + H+ + UTP ⇌ Diphosphate + UDPglucose | cytosol | 2.7.7.9 | SEEE1558_RS28635 or SEEE1558_RS34785 | -
GLTPD: Galactitol-1-phosphate dehydrogenase | Galactitol 1-phosphate + NAD+ ⇌ H+ + NADH + D-Tagatose 6-phosphate | cytosol | 1.1.1.251 | SEEE1558_RS45950 | -

Genes: SEEE1558_RS26855, SEEE1558_RS26860, SEEE1558_RS26865, SEEE1558_RS25680, SEEE1558_RS25675, SEEE1558_RS28635, SEEE1558_RS34785, SEEE1558_RS45950, SEEE1558_RS25670, SEEE1558_RS28590